reduced_model_S16 (LewisLabUCSD/iCHO3K): R GROUP SYNTHESIS
Organism: an organism or community that the file does not name
4 reactions.

1. R group artificial flux (ARTFR13)
   tetradecanoyl-coa (n-c14:0coa) [cytosol] → 0.125 CoA [mitochondrion] + 0.875 R group 1 Coenzyme A [cytosol]

2. R group artificial flux (ARTFR204)
   0.125 CoA [mitochondrion] + 2 H+ [mitochondrion] + 2 NADPH [mitochondrion] + 2 FADH2 [mitochondrion] + stearidonyl coenzyme a [cytosol] → 2 NADP+ [mitochondrion] + 2 FAD [mitochondrion] + 1.125 r group 2 coenzyme a [cytosol]

3. R group artificial flux (ARTFR208)
   0.25 CoA [mitochondrion] + 2 H+ [mitochondrion] + 2 NADPH [mitochondrion] + 3 FADH2 [mitochondrion] + timnodonyl coenzyme a [cytosol] → 2 NADP+ [mitochondrion] + 3 FAD [mitochondrion] + 1.25 r group 2 coenzyme a [cytosol]

4. R group to palmitate conversion (ARTPLM3m)
   rtotal3coa c ⇌ palmitoyl-coa (n-c16:0coa)  (mitochondrion)